# Nitrogen cycle - Paenilisteria weihenstephanensis
KEGG pathway lwi01310
Organism: Paenilisteria weihenstephanensis (Prokaryotes > Bacteria > Bacilli > Paenilisteria)
Projected from a reference pathway through KEGG orthologs, so not all of it need apply to this organism.
Class: Pathway map

## Dissimilatory nitrate reduction, nitrate => ammonia (module M00530, partly present)
Step 1: Nitrate => Nitrite. Nitrite + Acceptor + H2O <=> Nitrate + Reduced acceptor (R00798, EC 1.7.99.-). Catalysed by nitrate reductase / nitrite oxidoreductase, alpha subunit: narZ (UE46_11980); nitrate reductase / nitrite oxidoreductase, beta subunit: narH (UE46_11975); nitrate reductase gamma subunit: UE46_11965. Alternatively: Nitrate + Hydroquinone <=> Nitrite + Quinone + H2O (R09497, EC 1.7.5.1). Catalysed by nitrate reductase / nitrite oxidoreductase, alpha subunit: narZ; nitrate reductase / nitrite oxidoreductase, beta subunit: narH; nitrate reductase gamma subunit: UE46_11965.
Step 2: Nitrite => Ammonia. Ammonia + 3 NAD+ + 2 H2O <=> Nitrite + 3 NADH + 3 H+ (R00787, EC 1.7.1.4). Catalysed by nitrite reductase [NAD(P)H] small subunit: UE46_01305; nitrite reductase [NAD(P)H] large subunit: UE46_01300.
